SRR9220443.asm1 (Gibbons-Lab/2021_microbiome_course_data): Central Metabolism
Organism: an organism or community that the file does not name
3 reactions and 3 genes.
The model file names no subsystems; reactions are grouped by the subsystem or pathway that their identifiers have in BiGG, VMH, KEGG or MetaCyc, so a group may be only a fragment of its pathway.

- 3-Hydroxypropanal + H+ + NADH ⇌ 1,3-Propanediol + NAD+ in the cytosol. 1,3-propanediol dehydrogenase (EC 1.1.1.202), encoded by k141_24_83.
- 2 H+ [periplasm] + Menaquinone 8 [cytosol] + Succinate [cytosol] → Fumarate [cytosol] + 2 H+ [cytosol] + Menaquinol 8 [cytosol]. Fumarate reductase / succinate dehydrogenase (irreversible) (periplasmic, membrane potential dissipating), encoded by k141_20_150.
- ATP + Phosphate + Pyruvate → AMP + H+ + Phosphoenolpyruvate + Diphosphate in the cytosol. Pyruvate,phosphate dikinase. (EC 2.7.9.1), encoded by k141_24_328.

Genes: k141_24_83, k141_20_150, k141_24_328